A KEGG organism pathway
Organism: Shewanella baltica OS678 (Prokaryotes > Bacteria > other Gammaproteobacteria > Shewanella)
Derived from the reference map by orthology, which does not show that the pathway is active here.

Reaction sequence 1:
1. L-Tyrosine <=> 3-(4-Hydroxyphenyl)pyruvate. L-Tyrosine + 2-Oxoglutarate <=> 3-(4-Hydroxyphenyl)pyruvate + L-Glutamate (R00734, EC 2.6.1.1, 2.6.1.57, 2.6.1.9). Catalysed by aspartate aminotransferase: Sbal678_2399; histidinol-phosphate aminotransferase: Sbal678_2541; aromatic-amino-acid transaminase: Sbal678_2210.
2. 3-(4-Hydroxyphenyl)pyruvate => Homogentisate. 3-(4-Hydroxyphenyl)pyruvate + Oxygen <=> Homogentisate + CO2 (R02521, EC 1.13.11.27). Catalysed by 4-hydroxyphenylpyruvate dioxygenase: Sbal678_2734.
3. Homogentisate => 4-Maleylacetoacetate. Homogentisate + Oxygen <=> 4-Maleylacetoacetate (R02519, EC 1.13.11.5). Catalysed by homogentisate 1,2-dioxygenase: Sbal678_2733.
4. 4-Maleylacetoacetate <=> 4-Fumarylacetoacetate (R03181, EC 5.2.1.2). Catalysed by maleylacetoacetate isomerase: Sbal678_1555.
5. 4-Fumarylacetoacetate => Acetoacetate + Fumarate. Acetoacetate + Fumarate <=> 4-Fumarylacetoacetate + H2O (R01364, EC 3.7.1.2). Catalysed by fumarylacetoacetate (FAA) hydrolase: Sbal678_1554.

Further reactions:
Succinate semialdehyde => Succinate. Succinate semialdehyde + NAD+ + H2O <=> Succinate + NADH + H+ (R00713, EC 1.2.1.16). Catalysed by succinate-semialdehyde dehydrogenase / glutarate-semialdehyde dehydrogenase: Sbal678_1044, Sbal678_1234.
Succinate semialdehyde => Succinate. Succinate semialdehyde + NADP+ + H2O <=> Succinate + NADPH + H+ (R00714, EC 1.2.1.16, 1.2.1.79). Catalysed by succinate-semialdehyde dehydrogenase / glutarate-semialdehyde dehydrogenase: Sbal678_1044, Sbal678_1234.
3,4-Dihydroxyphenylethyleneglycol <=> 3,4-Dihydroxymandelaldehyde. 3,4-Dihydroxyphenylethyleneglycol + NAD+ <=> 3,4-Dihydroxymandelaldehyde + NADH + H+ (R04880, EC 1.1.1.1). Catalysed by S-(hydroxymethyl)glutathione dehydrogenase / alcohol dehydrogenase: Sbal678_2528; acetaldehyde dehydrogenase / alcohol dehydrogenase: Sbal678_1994; alcohol dehydrogenase: Sbal678_1379.

Compounds on the reference map, across all species:
Pyruvate; Succinate; L-Tyrosine; Fumarate; Phenol; Acetoacetate; Succinate semialdehyde; 3,4-Dihydroxy-L-phenylalanine; Tyramine; Hydroquinone; Homogentisate; L-Noradrenaline; 2,5-Dihydroxybenzoate; 4-Hydroxyphenylacetate; L-Adrenaline; 4-Coumarate; Dopaquinone; 4-Maleylacetoacetate; 3,5-Diiodo-L-tyrosine; 4-Fumarylacetoacetate; 3,4-Dihydroxyphenylacetate; 3-(4-Hydroxyphenyl)pyruvate; Maleic acid; L-Dopachrome; Thyroxine; Rosmarinate; Maleylpyruvate; N-Methyltyramine; Triiodothyronine; 3-Fumarylpyruvate; 3-Iodo-L-tyrosine; 2-Oxohept-3-enedioate; 4-Chlorophenylacetate; Dopamine; 4-Hydroxyphenylacetaldehyde; (R)-3-(4-Hydroxyphenyl)lactate; 3,4-Dihydroxyphenylacetaldehyde; 3-(3,4-Dihydroxyphenyl)pyruvate; 5-Carboxy-2-oxohept-3-enedioate; 5,6-Dihydroxyindole-2-carboxylate; 5-Carboxymethyl-2-hydroxymuconate; 3-Amino-3-(4-hydroxyphenyl)propanoate; 2-Hydroxy-5-carboxymethylmuconate semialdehyde; 4-(L-Alanin-3-yl)-2-hydroxy-cis,cis-muconate 6-semialdehyde; 5-(L-Alanin-3-yl)-2-hydroxy-cis,cis-muconate 6-semialdehyde; 4-Hydroxyphenylacetyl-CoA; 2-Hydroxy-3-(4-hydroxyphenyl)propenoate; 3,4-Dihydroxyphenylethyleneglycol; 3,4-Dihydroxymandelaldehyde; 5,6-Dihydroxyindole; Indole-5,6-quinone; 3,4-Dihydroxymandelate; 3-Methoxy-4-hydroxyphenylacetaldehyde; Homovanillate; 3-Methoxy-4-hydroxyphenylglycolaldehyde; 3-Methoxy-4-hydroxymandelate; Gentisate aldehyde; 3-Methoxytyramine; L-Metanephrine; L-Normetanephrine; 3-Hydroxyphenylacetate; 3-Methoxy-4-hydroxyphenylethyleneglycol; 4-Hydroxyphenylacetylglutamic acid; p-Hydroxyphenylacetylglycine; 2-Hydroxyhepta-2,4-dienedioate; 2-Carboxy-2,3-dihydro-5,6-dihydroxyindole; 4-Hydroxyphenylethanol; Salidroside; Stizolobate; Stizolobinate; Hordenine; 2,4-Dihydroxyhept-2-enedioate; 3,4-Dihydroxyphenylpropanoate; Cysteinyldopa; Phaeomelanin; Eumelanin; 5,6-Indolequinone-2-carboxylic acid; (R)-3-(3,4-Dihydroxyphenyl)lactate; Atromentin

The pathway described above: Tyrosine metabolism - Shewanella baltica OS678
KEGG pathway sbt00350
Class: Metabolism > Amino acid metabolism

Modules complete in this genome:
Tyrosine degradation, tyrosine => homogentisate (M00044)

Related pathways:
Citrate cycle (TCA cycle); Phenylalanine metabolism; Phenylalanine, tyrosine and tryptophan biosynthesis; Pyruvate metabolism; Butanoate metabolism
